A KEGG organism pathway
Organism: Ectopseudomonas mendocina NK-01 (Prokaryotes > Bacteria > other Gammaproteobacteria > Ectopseudomonas)
Projected from a reference pathway through KEGG orthologs, so not all of it need apply to this organism.

## Reactions
  L-Methionine => S-Adenosyl-L-methionine. Orthophosphate + Diphosphate + S-Adenosyl-L-methionine <=> ATP + L-Methionine + H2O (R00177, EC 2.5.1.6). Catalysed by S-adenosylmethionine synthetase: MDS_0488.
  cis-beta-D-Glucosyl-2-hydroxycinnamate => cis-2-Hydroxycinnamate. cis-beta-D-Glucosyl-2-hydroxycinnamate + H2O <=> cis-2-Hydroxycinnamate + D-Glucose (R04998, EC 3.2.1.21). Catalysed by beta-glucosidase: MDS_3536.
  3-Dehydroshikimate => 3,5-Dehydroshikimate. 3-Dehydroshikimate + NADP+ <=> 3,5-Dehydroshikimate + NADPH + H+ (R12885, EC 1.1.1.25). Catalysed by shikimate dehydrogenase: MDS_0079.

Name of this pathway: Biosynthesis of various plant secondary metabolites - Ectopseudomonas mendocina NK-01
KEGG pathway pmk00999
Class: Metabolism > Biosynthesis of other secondary metabolites
